Oxidative Phosphorylation in Arthrobacter crystallopoietes DSM 20117
Subsystem of EMBL GEMs Arthrobacter crystallopoietes DSM 20117, a genome-scale metabolic model of Arthrobacter crystallopoietes DSM 20117. It holds 16 reactions and 29 genes.
The model file names no subsystems; reactions are grouped by the subsystem or pathway that their identifiers have in BiGG, VMH, KEGG or MetaCyc, so a group may be only a fragment of its pathway.

reaction | equation | compartment | EC | gene rule | PMID
CYTBD: Cytochrome oxidase bd (ubiquinol-8: 2 protons) | 2 H+ [cytosol] + 0.5 O2 [cytosol] + Ubiquinol-8 [cytosol] → H2O [cytosol] + Ubiquinone-8 [cytosol] + 2 H+ [extracellular space] | several | - | WP_074699324.1 and WP_074702568.1 and WP_074702569.1 and WP_074702570.1 | -
GLCDpp: Glucose dehydrogenase (ubiquinone-8 as acceptor) (periplasm) | Ubiquinone-8 [cytosol] + D-Glucose [periplasm] + H2O [periplasm] → Ubiquinol-8 [cytosol] + D-Gluconate [periplasm] + H+ [periplasm] | several | - | WP_083339833.1 | -
L_LACD2: L-Lactate dehydrogenase (ubiquinone) | L-Lactate + Ubiquinone-8 → Pyruvate + Ubiquinol-8 | cytosol | 1.1.2.3 | WP_083339769.1 | -
POX: Pyruvate oxidase | H2O + Pyruvate + Ubiquinone-8 → Acetate + CO2 + Ubiquinol-8 | cytosol | - | WP_074699381.1 | -
NADH5: NADH dehydrogenase (ubiquinone-8 ) | H+ + NADH + Ubiquinone-8 → NAD+ + Ubiquinol-8 | cytosol | - | WP_074699923.1 | -
NADPHQR2: NADPH Quinone Reductase (Ubiquinone-8) | H+ + NADPH + Ubiquinone-8 → NADP+ + Ubiquinol-8 | cytosol | - | WP_074700233.1 or WP_074702665.1 | -
NADPHQR4: NADPH Quinone Reductase (2-Demethylmenaquinone-8) | 2-Demethylmenaquinone 8 + H+ + NADPH → 2-Demethylmenaquinol 8 + NADP+ | cytosol | - | WP_074700233.1 | -
NO3R1: Nitrate reductase (Ubiquinol-8) | 2 H+ [cytosol] + Nitrate [cytosol] + Ubiquinol-8 [cytosol] → H2O [cytosol] + Nitrite [cytosol] + Ubiquinone-8 [cytosol] + 2 H+ [extracellular space] | several | - | WP_074700316.1 and WP_074700317.1 and WP_083339683.1 and WP_083339684.1 | -
NTRIR2x: Nitrite Reductase (NADH) | 5 H+ + 3 NADH + Nitrite → 2 H2O + 3 NAD+ + Ammonium | cytosol | 1.7.1.4 | WP_074698698.1 and WP_074701175.1 and WP_074702795.1 | -
QRr | H+ + NADPH + Ubiquinone → NADP+ + Ubiquinol | cytosol | - | WP_074699819.1 | -
TRDR: Thioredoxin reductase (NADPH) | H+ + NADPH + Oxidized thioredoxin → NADP+ + Reduced thioredoxin | cytosol | 1.8.1.9 | WP_074700289.1 or WP_074700957.1 or WP_074701786.1 or WP_074703591.1 | -
CYO1a | 2 H+ [cytosol] + 2 Ferricytochrome c [cytosol] + Ubiquinol [cytosol] → 2 H+ [extracellular space] + 2 Ferrocytochrome c C42H53FeN8O6S2 [cytosol] + Ubiquinone [cytosol] | several | - | WP_074702341.1 and WP_074702343.1 and WP_074702344.1 | -
CYO1b | 0.5 O2 + 2 Ferrocytochrome c C42H53FeN8O6S2 → H2O + 2 Ferricytochrome c | cytosol | - | WP_074702335.1 and WP_074702336.1 and WP_074702346.1 and WP_074703420.1 | -
L_LACD3: L-Lactate dehydrogenase (menaquinone) | L-Lactate + Menaquinone 8 → Menaquinol 8 + Pyruvate | cytosol | 1.1.2.3 | WP_083339769.1 | -
NO3R2: Nitrate reductase (Menaquinol-8) | 2 H+ [cytosol] + Menaquinol 8 [cytosol] + Nitrate [cytosol] → H2O [cytosol] + Menaquinone 8 [cytosol] + Nitrite [cytosol] + 2 H+ [extracellular space] | several | - | WP_074700316.1 and WP_074700317.1 and WP_083339683.1 and WP_083339684.1 | -
NADPHQR3: NADPH Quinone Reductase (Menaquinone-8) | H+ + Menaquinone 8 + NADPH → Menaquinol 8 + NADP+ | cytosol | - | WP_074700233.1 | -